Stanieria-Cyanosphaera (paromita98/RECONSTRUCTION-OF-GENOME-SCALE-METABOLIC-MODEL): cis-genanyl-CoA degradation
Organism: Stanieria cyanosphaera
4 reactions and 1 gene.

reaction | equation | compartment | EC | gene rule | PMID
3-hydroxy-3-(4-methylpent-3-en-1-yl)glutaryl-CoA acetate-lyase (7-methyl-3-oxooct-6-enoyl-CoA-forming) | 3-Hydroxy-3-(4-methylpent-3-en-1-yl)glutaryl-CoA <=> Acetate + 7-Methyl-3-oxo-6-octenoyl-CoA | cytosol | 4.1.3.4 | - | -
Acetate:CoA ligase (AMP-forming) | ATP + CoA + Acetate => PPi + H+ + AMP + Acetyl-CoA | cytosol | 6.2.1.1 | NC_019748_1_3292701_3294653 | -
ATP:acetate adenylyltransferase | ATP + Acetate => PPi + Acetyl adenylate | cytosol | 6.2.1.1 | NC_019748_1_3292701_3294653 | -
acetyl adenylate:CoA acetyltransferase | CoA + Acetyl adenylate => H+ + AMP + Acetyl-CoA | cytosol | 6.2.1.1 | NC_019748_1_3292701_3294653 | -